One subsystem of AGORA2 Salmonella enterica subsp enterica serovar Enteritidis str 640631, a genome-scale metabolic model of Salmonella enterica subsp enterica serovar Enteritidis str 640631, version 2.01: 28 reactions and 59 genes.

reaction | equation | compartment | EC | gene rule | PMID
alpha-D-mannosyl-3-phosphoglycerate phosphohydrolase | 2-(alpha-D-Mannosyl)-3-phosphoglycerate + Water <-> proton + 2(alpha-D-Mannosyl)-D-glycerate + hydrogenphosphate | cytosol | - | WP_001676813.1 | -
ATP:erythritol 4-phosphotransferase | ATP + Erythritol <-> ADP + D-Erythritol 4-phosphate | cytosol | - | SEEE0631_RS25660 or WP_000136809.1 | -
Fructose-2, 6-Bisphosphate 2-Phosphatase | beta-D-fructofuranose 2,6-bisphosphate(4-) + Water -> D-Fructose 6-phosphate + hydrogenphosphate | cytosol | 3.1.3.46 | SEEE0631_RS47085 or SEEE0631_RS25570 or SEEE0631_RS40490 or SEEE0631_RS24705 | -
ADP:D-fructose-6-phosphate 1-phosphotransferase | ADP + D-Fructose 6-phosphate <-> AMP + D-Fructose 1,6-bisphosphate + proton | cytosol | - | SEEE0631_RS26150 or WP_000844728.1 or WP_000350272.1 or WP_001520529.1 or SEEE0631_RS39535 | -
mannitol-1-phosphate 5-dehydrogenase | D-Mannitol 1-phosphate + Nicotinamide adenine dinucleotide <-> D-Fructose 6-phosphate + proton + Nicotinamide adenine dinucleotide - reduced | cytosol | 1.1.1.17 | (WP_016699080.1 or SEEE0631_RS38925) or (SEEE0631_RS38925 or WP_016699080.1) | -
Mannose-6-Phosphate Isomerase | D-Mannose 6-phosphate <-> D-Fructose 6-phosphate | cytosol | 5.3.1.8 | SEEE0631_RS25735 or SEEE0631_RS31125 or WP_001170622.1 or SEEE0631_RS37350 or SEEE0631_RS31020 | -
sorbitol-6-phosphate dehydrogenase | Nicotinamide adenine dinucleotide + D-Sorbitol 6-phosphate <-> D-Fructose 6-phosphate + proton + Nicotinamide adenine dinucleotide - reduced | cytosol | 1.1.1.140 | SEEE0631_RS43355 or SEEE0631_RS43355 | -
L-fucose isomerase | L-fucose <-> L-fuculose | cytosol | 5.3.1.25 | WP_000724134.1 or SEEE0631_RS44070 | -
L-fuculokinase | ATP + L-fuculose -> ADP + L-Fuculose 1-phosphate + proton | cytosol | 2.7.1.51 | SEEE0631_RS44075 or WP_000806786.1 | -
L-fuculose 1-phosphate aldolase | L-Fuculose 1-phosphate <-> Dihydroxyacetone phosphate + (S)-lactaldehyde | cytosol | 4.1.2.17 | SEEE0631_RS44060 or SEEE0631_RS45425 | -
D-Fructose 1-Phosphate D-Glyceraldehyde-3-Phosphate-Lyase | D-Fructose 1-phosphate <-> Dihydroxyacetone phosphate + D-Glyceraldehyde | cytosol | 4.1.2.13 | SEEE0631_RS44535 | -
Rhamnulose-1-phosphate aldolase | L-Rhamnulose 1-phosphate <-> Dihydroxyacetone phosphate + (S)-lactaldehyde | cytosol | 4.1.2.19 | WP_001179690.1 or SEEE0631_RS25865 | -
Triokinase | ATP + D-Glyceraldehyde -> ADP + Glyceraldehyde 3-phosphate + proton | cytosol | 2.7.1.28 | WP_000706370.1 or WP_000706327.1 or SEEE0631_RS43990 or WP_000706485.1 or SEEE0631_RS42495 or SEEE0631_RS40340 | -
Fucokinase | ATP + L-fucose -> ADP + L-Fucose 1-phosphate + proton | cytosol | 2.7.1.52 | WP_000091249.1 or SEEE0631_RS31610 | -
Mannose-1-Phosphate Guanylyltransferase (GDP) | GDP + proton + D-Mannose 1-phosphate -> GDP-alpha-D-mannose(2-) + hydrogenphosphate | cytosol | 2.7.7.22 | (SEEE0631_RS31125 or SEEE0631_RS31020) or (SEEE0631_RS31020 or SEEE0631_RS31125) | -
GDP-D-Mannose Dehydratase | GDP-alpha-D-mannose(2-) -> GDP-4-dehydro-6-deoxy-alpha-D-mannose(2-) + Water | cytosol | 4.2.1.47 | WP_000048160.1 or SEEE0631_RS31145 | -
GDP-L-Fucose Synthase | GDP-4-dehydro-6-deoxy-alpha-D-mannose(2-) + proton + Nicotinamide adenine dinucleotide phosphate - reduced -> GDP-L-fucose(2-) + Nicotinamide adenine dinucleotide phosphate | cytosol | 1.1.1.271 | SEEE0631_RS31140 | -
Alpha-galactosidase (EC 3.2.1.22) | Water + mannotriose (beta-1,4) <-> D-Galactose + Melibiose | cytosol | 3.2.1.22 | SEEE0631_RS27945 | -
mannitol:NAD+ 1-oxidoreductase | D-Mannitol + Nicotinamide adenine dinucleotide <-> proton + D-Mannose + Nicotinamide adenine dinucleotide - reduced | cytosol | - | WP_000965537.1 | -
Hexokinase (D-Mannose:ATP) | ATP + D-Mannose -> ADP + proton + D-Mannose 6-phosphate | cytosol | 2.7.1.1, 2.7.1.7 | - | -
Phosphomannomutase | D-Mannose 1-phosphate <-> D-Mannose 6-phosphate | cytosol | 5.4.2.8 | SEEE0631_RS31120 or SEEE0631_RS31015 or WP_001103643.1 | -
L-rhamnose isomerase | L-Rhamnose <-> L-Rhamnulose | cytosol | 5.3.1.14 | (SEEE0631_RS25860 or WP_000211478.1) or (WP_000211478.1 or SEEE0631_RS25860) | -
rhamnulokinase | ATP + L-Rhamnulose -> ADP + proton + L-Rhamnulose 1-phosphate | cytosol | 2.7.1.5 | WP_000143967.1 or SEEE0631_RS25855 | -
D-Sorbitol Dehydrogenase (D-Fructose Producing) | Nicotinamide adenine dinucleotide + D-glucitol -> D-Fructose + proton + Nicotinamide adenine dinucleotide - reduced | cytosol | 1.1.1.14, 1.1.1.15 | - | -
Hexokinase (D-Fructose:ATP) | ATP + D-Fructose -> ADP + D-Fructose 6-phosphate + proton | cytosol | 2.7.1.1, 2.7.1.4 | SEEE0631_RS25755 or WP_001219273.1 | -
Ketohexokinase | ATP + D-Fructose -> ADP + D-Fructose 1-phosphate + proton | cytosol | 2.7.1.3 | SEEE0631_RS42045 | -
xylose isomerase | D-glucose <-> D-Fructose | cytosol | 5.3.1.5 | (SEEE0631_RS38795 or WP_001149563.1) or (SEEE0631_RS27560 or WP_000790036.1) | -
salicylaldehyde:NAD+ oxidoreductase | Water + Nicotinamide adenine dinucleotide + Salicylaldehyde <-> 2 proton + Nicotinamide adenine dinucleotide - reduced + Salicylic acid, o-Hydroxybenzoic acid | cytosol | - | SEEE0631_RS38180 or WP_000799940.1 or WP_001289141.1 | -

Subsystem: Fructose and mannose metabolism